L_lactis_3A (DriesClose/Validation-PaRMMoSaHN): poly(ribitol phosphate) wall teichoic acid biosynthesis II (S. aureus)
Organism: an organism or community that the file does not name
8 reactions and 18 genes.

- H2O + ATP => Phosphate + H+ + ADP in the cytosol. ATP phosphohydrolase (protein-secreting) (EC 7.1.2.2, 3.6.3.14), encoded by (EABAIN_09625 and EABAIN_09635) or EABAIN_01215 or EABAIN_01505 or EABAIN_01510 or EABAIN_01770 or EABAIN_01775 or EABAIN_03895 or EABAIN_05365 or EABAIN_05520 or EABAIN_06840 or EABAIN_06845 or EABAIN_09280 or EABAIN_09285 or EABAIN_09605 or EABAIN_09790.
- H2O + UDP-N-acetylglucosamine => UDP + N-Acetyl-D-mannosamine in the cytosol. UDP-N-acetyl-D-glucosamine 2-epimerase (EC 5.1.3.14), encoded by EABAIN_06810.
- UDP-N-acetylglucosamine <=> UDP-N-acetyl-D-mannosamine in the cytosol. UDP-N-acetyl-D-glucosamine 2-epimerase (EC 5.1.3.14), encoded by EABAIN_06810.
- H2O + UDP-N-acetyl-D-mannosamine => UDP + N-Acetyl-D-mannosamine in the cytosol. N-acetyl-D-mannosamine N-acetylmannosaminohydrolase (EC 5.1.3.14), encoded by EABAIN_06810.
- Prenol-45n teichoic acid + Peptidoglycan polymer (n-1 subunits) <=> H+ + Undecaprenylphosphate + glycerol teichoic acid (n=45), linked, unsubstituted in the cytosol. Teichoic acid (unsubstituted) export (EC 7.5.2.4, 3.6.3.40), encoded by EABAIN_01215.
- UDP-N-acetylglucosamine + Undecaprenylphosphate <=> UMP + Undecaprenyl diphospho N-acetyl-glucosamine in the cytosol. UDP-N-acetyl-D-glucosamine:undecaprenyl-phosphate N-acetyl-D-glucosamine phosphotransferase (EC 2.7.8.33), encoded by EABAIN_09780.
- Peptidoglycan polymer (n-1 subunits) + Prenol-45n teichoic acid-glucose substituted <=> H+ + Undecaprenylphosphate + glycerol teichoic acid (n=45), linked, glucose substituted in the cytosol. Teichoic acid (glucose substituted) export (EC 7.5.2.4, 3.6.3.40), encoded by EABAIN_01215.
- Peptidoglycan polymer (n-1 subunits) + Prenol-45n teichoic acid-alanine substituted <=> H+ + Undecaprenylphosphate + glycerol teichoic acid (n=45), linked, D-ala substituted in the cytosol. Teichoic acid (D-alanine substituted) export (EC 7.5.2.4, 3.6.3.40), encoded by EABAIN_01215.